Monobactam biosynthesis - Haemophilus influenzae 723
KEGG pathway hix00261
Organism: Haemophilus influenzae 723 (Prokaryotes > Bacteria > other Gammaproteobacteria > Haemophilus)
Projected from a reference pathway through KEGG orthologs, so not all of it need apply to this organism.
Class: Metabolism > Biosynthesis of other secondary metabolites

Reactions
L-Aspartate => 4-Phospho-L-aspartate. ATP + L-Aspartate <=> ADP + 4-Phospho-L-aspartate (R00480, EC 2.7.2.4). Catalysed by bifunctional aspartokinase / homoserine dehydrogenase 1: thrA (NTHI723_01623).
Pyruvate + L-Aspartate 4-semialdehyde => (2S,4S)-4-Hydroxy-2,3,4,5-tetrahydrodipicolinate. L-Aspartate 4-semialdehyde + Pyruvate <=> (2S,4S)-4-Hydroxy-2,3,4,5-tetrahydrodipicolinate + H2O (R10147, EC 4.3.3.7). Catalysed by 4-hydroxy-tetrahydrodipicolinate synthase: dapA (NTHI723_01444).
(2S,4S)-4-Hydroxy-2,3,4,5-tetrahydrodipicolinate => 2,3,4,5-Tetrahydrodipicolinate. 2,3,4,5-Tetrahydrodipicolinate + NAD+ + H2O <=> (2S,4S)-4-Hydroxy-2,3,4,5-tetrahydrodipicolinate + NADH + H+ (R04198, EC 1.17.1.8). Catalysed by 4-hydroxy-tetrahydrodipicolinate reductase: dapB (NTHI723_00059).
(2S,4S)-4-Hydroxy-2,3,4,5-tetrahydrodipicolinate => 2,3,4,5-Tetrahydrodipicolinate. 2,3,4,5-Tetrahydrodipicolinate + NADP+ + H2O <=> (2S,4S)-4-Hydroxy-2,3,4,5-tetrahydrodipicolinate + NADPH + H+ (R04199, EC 1.17.1.8). Catalysed by 4-hydroxy-tetrahydrodipicolinate reductase: dapB.

Other genes on the map
asd (NTHI723_01058): Aspartate-semialdehyde dehydrogenase [K00133; EC 1.2.1.11]
